EMBL GEMs Arcobacter cryaerophilus L406: Pentose phosphate pathway
Organism: Arcobacter cryaerophilus L406
6 reactions and 7 genes.
The model file names no subsystems; reactions are grouped by the subsystem or pathway that their identifiers have in BiGG, VMH, KEGG or MetaCyc, so a group may be only a fragment of its pathway.

- Sedoheptulose 1,7-bisphosphate ⇌ Dihydroxyacetone phosphate + D-Erythrose 4-phosphate in the cytosol. Sedoheptulose 1,7-bisphosphate D-glyceraldehyde-3-phosphate-lyase (EC 4.1.2.13), encoded by WP_066221627.1.
- Glyceraldehyde 3-phosphate + Sedoheptulose 7-phosphate ⇌ D-Erythrose 4-phosphate + D-Fructose 6-phosphate in the cytosol. Transaldolase (EC 2.2.1.2), encoded by WP_066220073.1.
- D-Erythrose 4-phosphate + D-Xylulose 5-phosphate ⇌ D-Fructose 6-phosphate + Glyceraldehyde 3-phosphate in the cytosol. Transketolase (EC 2.2.1.1), encoded by WP_066221953.1 or (WP_066221185.1 and WP_066221188.1).
- Alpha-D-Ribose 5-phosphate + D-Xylulose 5-phosphate ⇌ Glyceraldehyde 3-phosphate + Sedoheptulose 7-phosphate in the cytosol. Transketolase (EC 2.2.1.1), encoded by WP_066221953.1 or (WP_066221185.1 and WP_066221188.1).
- Alpha-D-Ribose 5-phosphate ⇌ D-Ribulose 5-phosphate in the cytosol. Ribose-5-phosphate isomerase (EC 5.3.1.6), encoded by WP_066153242.1.
- D-Ribulose 5-phosphate ⇌ D-Xylulose 5-phosphate in the cytosol. Ribulose 5-phosphate 3-epimerase (EC 5.1.3.1), encoded by WP_066222786.1.

Genes: WP_066221627.1, WP_066222786.1, WP_066153242.1, WP_066220073.1, WP_066221953.1, WP_066221185.1, WP_066221188.1